One subsystem of Mergem of iABA974 (mergem v1.1.0) (AzizBenA/iABA974_SoF1_GEM), a genome-scale metabolic model of an organism or community that the file does not name: 6 reactions and 3 genes.
The model file names no subsystems; reactions are grouped by the subsystem or pathway that their identifiers have in BiGG, VMH, KEGG or MetaCyc, so a group may be only a fragment of its pathway.

- Nicotinate + 0.5 O2 → 6-Hydroxynicotinate in the cytosol. Nicotinic acid 6 Hydroxylase, encoded by AAFOLC_02485 and AAFOLC_09060. MetaNetX MNXR101859.
- 6-Hydroxynicotinate + 2 H+ + Nicotinamide adenine dinucleotide - reduced + O2 → CO2 + 2,5-Dihydroxypyridine + H2O + Nicotinamide adenine dinucleotide in the cytosol. 6 hydroxynicotinic acid monooxygenase (EC 1.14.13.114), encoded by AAFOLC_10815. Rhea 27333, 27334; KEGG R08764; MetaNetX MNXR95097.
- 2,5-Dihydroxypyridine + O2 → H+ + N-Formyl maleamic acid in the cytosol. 2 5 dihydroxypyridine dioxygenase (EC 1.13.11.9), no gene assigned. Rhea 27522, 27523; KEGG R09125; MetaNetX MNXR103381.
- H2O + N-Formyl maleamic acid → Formate + H+ + Maleamate in the cytosol. N Formyl maleate deformylase (EC 3.5.1.106), no gene assigned. Rhea 30843, 30844; KEGG R09126; MetaNetX MNXR101944.
- H2O + Maleamate → Maleate + Ammonium in the cytosol. Pyrazinamidase (EC 3.5.1.107), no gene assigned. Rhea 27385, 27386; KEGG R03540; MetaNetX MNXR101345, MNXR145500.
- Maleate ⇌ Fumarate in the cytosol. Maleate cis trans isomerase (EC 5.2.1.1), no gene assigned. Rhea 13169, 13170; KEGG R01087; MetaNetX MNXR101342.

Subsystem: Aromatic Compounds Degradation, Nicotinic acid pathway